Amino Acid Metabolism in an organism or community that the file does not name
Subsystem of bg11-EX_photon_e478.046-treatment_0h_30Context_Model (extrevaro/e-merlin), a genome-scale metabolic model of an organism or community that the file does not name. It holds 3 reactions and 3 genes.
The model file names no subsystems; reactions are grouped by the subsystem or pathway that their identifiers have in BiGG, VMH, KEGG or MetaCyc, so a group may be only a fragment of its pathway.

1. L-alanine dehydrogenase, EC 1.4.1.1
   H+ + NADH + Pyruvate + Ammonium => H2O + NAD+ + L-Alanine  (cytosol)
   Genes: SGL_RS02960

2. PUTA3, EC 1.2.1.88, 1.5.1.12
   H2O + NAD+ + L-Glutamate 5-semialdehyde => 2 H+ + NADH + L-Glutamate  (cytosol)
   Genes: SGL_RS11170

3. Ornithine transacetylase, EC 2.3.1.35
   L-Glutamate + N2-Acetyl-L-ornithine <=> N-Acetyl-L-glutamate + Ornithine  (cytosol)
   Genes: SGL_RS10330

Genes: SGL_RS02960, SGL_RS11170, SGL_RS10330